Generated by homology with MetaCyc database (JunGeng/Microbiota-D3): sucrose degradation II (sucrose synthase)
Organism: Streptococcus gallolyticus subsp. gallolyticus DSM 16831
4 reactions and 4 genes.

1. UTP-glucose-1-phosphate uridylyltransferase;UTP--glucose-1-phosphate uridylyltransferase;UDP-glucose pyrophosphorylase;UTPmdashglucose-1-phosphate uridylyltransferase;UTP:glucose-1-phosphate uridylyltransferase;UDP-galactose/glucose pyrophosphorylase;UDP-D-glucose pyrophosphorylase, EC 2.7.7.64, 2.7.7.9
   alpha-D-glucopyranose 1-phosphate + H+ + UTP <-> UDP-alpha-D-glucose + diphosphate  (system)
   Genes: galU
   Evidence: PMID 16829585

2. fructokinase;ATP:D-fructose 6-phosphotransferase;manno(fructo)kinase, EC 2.7.1.4
   ATP + beta-D-fructofuranose -> ADP + beta-D-fructofuranose 6-phosphate + H+  (system)
   Genes: WP_077497614.1

3. phosphohexose isomerase;phosphoglucose isomerase;glucose-6-phosphate isomerase;Glucose-6-phosphate isomerase;glucose 6-phosphate isomerase, EC 5.3.1.9
   D-glucose-6-phosphate <-> beta-D-fructofuranose 6-phosphate  (system)
   Genes: FOC63_RS03175

4. phosphoglucomutase;alpha-phosphoglucomutase, EC 5.4.2.2
   alpha-D-glucopyranose 1-phosphate <-> D-glucose-6-phosphate  (system)
   Genes: WP_077496883.1